PC (cumbof/muODE): PEPTIDOGLYCANSYN-PWY2
Organism: an organism or community that the file does not name
11 reactions and 8 genes.

1. Phosphoenolpyruvate:UDP-N-acetyl-D-glucosamine 1-carboxyvinyl-transferase (rxn00461_c0), EC 2.5.1.7
   Phosphoenolpyruvate + UDP-N-acetylglucosamine → Phosphate + UDP-N-acetylglucosamine enolpyruvate  (cytosol)
   Genes: CP102288_1_2143

2. UDP-N-acetylmuramate:NADP+ oxidoreductase (rxn02284_c0), EC 1.3.1.98
   H+ + NADH + UDP-N-acetylglucosamine enolpyruvate → NAD + UDP-MurNAc  (cytosol)
   Genes: CP102288_1_610

3. UDP-N-acetylmuramate:L-alanine ligase (ADP-forming) (rxn02286_c0), EC 6.3.2.8
   ATP + L-Alanine + UDP-MurNAc → H+ + ADP + Phosphate + UDP-N-acetylmuramoyl-L-alanine  (cytosol)
   Genes: CP102288_1_2584

4. UDP-N-acetylmuramoyl-L-alanine:D-glutamate ligase(ADP-forming) (rxn02008_c0), EC 6.3.2.9
   ATP + D-Glutamate + UDP-N-acetylmuramoyl-L-alanine → H+ + ADP + Phosphate + UDP-N-acetylmuramoyl-L-alanyl-D-glutamate  (cytosol)
   Genes: CP102288_1_2587

5. UDP-N-acetylmuramoyl-L-alanyl-D-glutamate:(L)-meso-2,6-diaminoheptanedioate gamma-ligase (ADP-forming) (rxn02011_c0), EC 6.3.2.13
   ATP + meso-2,6-Diaminopimelate + UDP-N-acetylmuramoyl-L-alanyl-D-glutamate → H+ + ADP + Phosphate + UDP-N-acetylmuramoyl-L-alanyl-D-gamma-glutamyl-meso-2-6-diaminopimelate  (cytosol)
   Genes: CP102288_1_2589

6. UDP-N-acetylmuramate:NADP+ oxidoreductase (rxn02285_c0), EC 1.3.1.98
   H+ + NADPH + UDP-N-acetylglucosamine enolpyruvate → NADP + UDP-MurNAc  (cytosol)
   Genes: CP102288_1_610

7. D-AlanineD-Alanine ligase (ADP-forming) (rxn00851_c0), EC 6.3.2.4
   ATP + 2 D-Alanine → H+ + ADP + Phosphate + Ala-Ala  (cytosol)
   Genes: CP102288_1_2656

8. UDPMurAc(oyl-L-Ala-D-gamma-Glu-L-Lys-D-Ala-D-Ala):undecaprenyl-phosphate phospho-N-acetylmuramoyl-pentapeptide-transferase (rxn03903_c0), EC 2.7.8.13
   Undecaprenylphosphate + UDPMurAc(oyl-L-Ala-D-gamma-Glu-L-Lys-D-Ala-D-Ala) ⇌ UMP + MurAc(oyl-L-Ala-D-gamma-Glu-L-Lys-D-Ala-D-Ala)-diphospho- undecaprenol  (cytosol)
   Genes: CP102288_1_2588

9. UDP-N-acetylmuramoyl-L-alanyl-gamma-D-glutamyl-meso-2,6-diaminopimeloyl-D-alanyl-D-alanine:undecaprenyl-phosphate phospho-N-acetylmuramoyl-pentapeptide-transferase (rxn03904_c0), EC 2.7.8.13
   Undecaprenylphosphate + UDP-N-acetylmuramoyl-L-alanyl-D-glutamyl-6-carboxy-L-lysyl-D-alanyl- D-alanine ⇌ UMP + Undecaprenyl-diphospho-N-acetylmuramoyl-L-alanyl-D-glutamyl-meso-2-6-diaminopimeloyl-D-alanyl-D-alanine  (cytosol)
   Genes: CP102288_1_2588

10. UDP-N-acetyl-D-glucosamine:undecaprenyl-diphospho-N-acetylmuramoyl-L-alanyl-gamma-D-glutamyl-meso-2,6-diaminopimeloyl-D-alanyl-D-alanine 4-beta-N-acetylglucosaminlytransferase (rxn03408_c0), EC 2.4.1.227
   UDP-N-acetylglucosamine + Undecaprenyl-diphospho-N-acetylmuramoyl-L-alanyl-D-glutamyl-meso-2-6-diaminopimeloyl-D-alanyl-D-alanine ⇌ UDP + Undecaprenyl-diphospho-N-acetylmuramoyl--N-acetylglucosamine-L-ala-D-glu-meso-2-6-diaminopimeloyl-D-ala-D-ala  (cytosol)
   Genes: CP102288_1_2585

11. UDP-N-acetyl-D-glucosamine:N-acetyl-alpha-D-muramyl(oyl-L-Ala-gamma-D-Glu-L-Lys-D-Ala-D-Ala)-diphosphoundecaprenol 4-beta-N-acetylglucosaminlytransferase (rxn03933_c0), EC 2.4.1.227
   UDP-N-acetylglucosamine + MurAc(oyl-L-Ala-D-gamma-Glu-L-Lys-D-Ala-D-Ala)-diphospho- undecaprenol ⇌ UDP + Undecaprenyl-diphospho-N-acetylmuramoyl-(N-acetylglucosamine)-L-alanyl-gamma-D-glutamyl-L-lysyl-D-alanyl-D-alanine  (cytosol)
   Genes: CP102288_1_2585

Genes: CP102288_1_2143, CP102288_1_2656, CP102288_1_2587, CP102288_1_2589, CP102288_1_610, CP102288_1_2584, CP102288_1_2585, CP102288_1_2588